One subsystem of MegaModel for ASV10593 from 2 GCFs (ModelSEED/ProjectNotebooks), a genome-scale metabolic model of an organism or community that the file does not name: 5 reactions and 7 genes.
The model file names no subsystems; reactions are grouped by the subsystem or pathway that their identifiers have in BiGG, VMH, KEGG or MetaCyc, so a group may be only a fragment of its pathway.

- 2-Dehydropantoate <-> 3-methyl-2-oxobutanoate + formaldehyde in the cytosol. 2 dehydropantoate formaldehyde lyase 3 methyl 2 oxobutanoate forming, encoded by Y15_RS0102715.
- 2-Dehydropantoate + proton + Nicotinamide adenine dinucleotide phosphate - reduced <-> (R)-Pantoate + Nicotinamide adenine dinucleotide phosphate in the cytosol. 2 dehydropantoate 2 reductase (EC 1.1.1.169), encoded by WP_016898097.1 or Y15_RS0109445.
- pantetheine + ATP <-> ADP + proton + Pantetheine 4-phosphate in the cytosol. ATP:Pantothenate 4-Phosphotransferase (EC 2.7.1.33), encoded by 1175629.3.1218_7.peg.
- ATP + proton + Pantetheine 4-phosphate -> Dephospho-CoA + Diphosphate in the cytosol. Phosphopantetheine Adenylyltransferase (Ec 2.7.7.3), encoded by 1175629.3.403_15.peg or 1175629.3.729_16.peg.
- D-4-Phosphopantothenate + CTP + L-cysteine -> N-((R)-4-Phosphopantothenoyl)-L-cysteine + CMP + proton + Diphosphate in the cytosol. (R)-4-Phosphopantothenate:L-Cysteine Ligase Ec:6.3.2.5, encoded by 1175629.3.378.peg.

Subsystem: COA SYNTHESIS